iCN718 strain model 470.2674: Lysine biosynthesis
Organism: Acinetobacter baumannii strain 470.2674
11 reactions and 14 genes.

1. Succinyldiaminopimelate transaminase (SDPTA), EC 2.6.1.17
   2-Oxoglutarate + N-Succinyl-LL-2,6-diaminoheptanedioate ⇌ L-Glutamate + N-Succinyl-2-L-amino-6-oxoheptanedioate  (cytosol)
   Genes: ABAYE2181

2. Succinyl-diaminopimelate desuccinylase (SDPDS), EC 3.5.1.18
   H2O + N-Succinyl-LL-2,6-diaminoheptanedioate → LL-2,6-Diaminoheptanedioate + Succinate  (cytosol)
   Genes: ABAYE0676

3. Diaminopimelate epimerase (DAPE), EC 5.1.1.7
   LL-2,6-Diaminoheptanedioate ⇌ Meso-2,6-Diaminoheptanedioate  (cytosol)
   Genes: ABAYE0861

4. Diaminopimelate decarboxylase (DAPDC), EC 4.1.1.20
   Meso-2,6-Diaminoheptanedioate + H+ → CO2 + L-Lysine  (cytosol)
   Genes: ABAYE0860

5. Lysyl-tRNA synthetase (LYSTRS), EC 6.1.1.6
   ATP C10H12N5O13P3 + L-Lysine + TRNA(Lys) → AMP C10H12N5O7P + L-Lysine-tRNA (Lys) + Diphosphate  (cytosol)
   Genes: ABAYE0854 or ABAYE2794

6. Dihydrodipicolinate synthase (DHDPS)
   L-Aspartate 4-semialdehyde + Pyruvate → 2,3-Dihydrodipicolinate + 2 H2O + H+  (cytosol)
   Genes: ABAYE0058 or ABAYE2388 or ABAYE2878 or ABAYE3671

7. Dihydrodipicolinate reductase (NADH) reversible (DHDPRx_r), EC 1.3.1.26
   2,3-Dihydrodipicolinate + H+ + NADH → NAD+ + 2,3,4,5-Tetrahydrodipicolinate  (cytosol)
   Genes: ABAYE0036

8. Tetrahydrodipicolinate succinylase (THDPS), EC 2.3.1.117
   H2O + Succinyl-CoA + 2,3,4,5-Tetrahydrodipicolinate → CoA + N-Succinyl-2-L-amino-6-oxoheptanedioate  (cytosol)
   Genes: ABAYE0923

9. Dihydrodipicolinate reductase (NADPH) (DHDPRy), EC 1.3.1.26
   2,3-Dihydrodipicolinate + H+ + NADPH → NADP+ + 2,3,4,5-Tetrahydrodipicolinate  (cytosol)
   Genes: ABAYE0036

10. Homoserine dehydrogenase  NADH   irreversible (HSDxi), EC 1.1.1.3
   L-Aspartate 4-semialdehyde + H+ + NADH ⇌ L-Homoserine + NAD+  (cytosol)
   Genes: ABAYE1937 or ABAYE3530

11. Homoserine dehydrogenase (NADPH) (HSDy), EC 1.1.1.3
   L-Homoserine + NADP+ ⇌ L-Aspartate 4-semialdehyde + H+ + NADPH  (cytosol)
   Genes: ABAYE1937 or ABAYE3530